Pathway: Nucleotide metabolism - Malania oleifera
KEGG pathway mof01232
Organism: Malania oleifera (Eukaryotes > Plants > Eudicots > Ximeniaceae)
The steps and any description are KEGG's general ones. This genome's genes are matched to them by orthology.
Class: Pathway map

## Deoxyribonucleotide biosynthesis, ADP/GDP/CDP/UDP => dATP/dGTP/dCTP/dUTP (module M00053, complete in this genome)
(1) ADP => dADP. dADP + Thioredoxin disulfide + H2O <=> Thioredoxin + ADP (R02017, EC 1.17.4.1). Catalysed by ribonucleoside-diphosphate reductase subunit M1: 131160456; ribonucleoside-diphosphate reductase subunit M2: 131150234, 131154900, 131155309, 131168333.
(2) dADP <=> dATP. ATP + dADP <=> ADP + dATP (R01137, EC 2.7.4.6). Catalysed by nucleoside-diphosphate kinase: 131157025, 131159495, 131160117.
(3) New starting compound: GDP => dGDP. dGDP + Thioredoxin disulfide + H2O <=> GDP + Thioredoxin (R02019, EC 1.17.4.1). Catalysed by ribonucleoside-diphosphate reductase subunit M1: 131160456; ribonucleoside-diphosphate reductase subunit M2: 131150234, 131154900, 131155309, 131168333.
(4) dGDP <=> dGTP. ATP + dGDP <=> ADP + dGTP (R01857, EC 2.7.4.6). Catalysed by nucleoside-diphosphate kinase: 131157025, 131159495, 131160117.
(5) New starting compound: CDP => dCDP. dCDP + Thioredoxin disulfide + H2O <=> Thioredoxin + CDP (R02024, EC 1.17.4.1). Catalysed by ribonucleoside-diphosphate reductase subunit M1: 131160456; ribonucleoside-diphosphate reductase subunit M2: 131150234, 131154900, 131155309, 131168333.
(6) dCDP <=> dCTP. ATP + dCDP <=> ADP + dCTP (R02326, EC 2.7.4.6). Catalysed by nucleoside-diphosphate kinase: 131157025, 131159495, 131160117.
(7) New starting compound: UDP <=> dUDP. dUDP + Thioredoxin disulfide + H2O <=> Thioredoxin + UDP (R02018, EC 1.17.4.1). Catalysed by ribonucleoside-diphosphate reductase subunit M1: 131160456; ribonucleoside-diphosphate reductase subunit M2: 131150234, 131154900, 131155309, 131168333.
(8) dUDP <=> dUTP. ATP + dUDP <=> ADP + dUTP (R02331, EC 2.7.4.6). Catalysed by nucleoside-diphosphate kinase: 131157025, 131159495, 131160117.

## Pyrimidine deoxyribonucleotide biosynthesis, UDP => dTTP (module M00938, complete in this genome)
(1) UDP <=> dUDP. Reaction R02018 (131160456, 131150234, 131154900, 131155309, 131168333), as in step 7 of module M00053.
(2) dUDP <=> dUTP. Reaction R02331 (131157025, 131159495, 131160117), as in step 8 of module M00053.
(3) dUTP => dUMP. dUTP + H2O <=> dUMP + Diphosphate (R02100, EC 3.6.1.23). Catalysed by dUTP diphosphatase: 131163005.
(4) dUMP => dTMP. dUMP + 5,10-Methylenetetrahydrofolate <=> Dihydrofolate + dTMP (R02101, EC 2.1.1.45). Catalysed by dihydrofolate reductase / thymidylate synthase: 131156495.
(5) dTMP => dTDP. ATP + dTMP <=> ADP + dTDP (R02094, EC 2.7.4.9). Catalysed by dTMP kinase: 131167818.
(6) dTDP <=> dTTP. ATP + dTDP <=> ADP + dTTP (R02093, EC 2.7.4.6). Catalysed by nucleoside-diphosphate kinase: 131157025, 131159495, 131160117.

## Guanine ribonucleotide biosynthesis, IMP => GDP,GTP (module M00050, complete in this genome)
(1) IMP => Xanthosine 5'-phosphate. IMP + NAD+ + H2O <=> Xanthosine 5'-phosphate + NADH + H+ (R01130, EC 1.1.1.205). Catalysed by IMP dehydrogenase: 131144328.
(2) Xanthosine 5'-phosphate => GMP. ATP + Xanthosine 5'-phosphate + Ammonia <=> AMP + Diphosphate + GMP (R01230, EC 6.3.5.2). Catalysed by GMP synthase (glutamine-hydrolysing): 131164821. Alternatively: ATP + Xanthosine 5'-phosphate + L-Glutamine + H2O <=> AMP + Diphosphate + GMP + L-Glutamate (R01231, EC 6.3.5.2). Catalysed by GMP synthase (glutamine-hydrolysing): 131164821.
(3) GMP <=> GDP. ATP + GMP <=> ADP + GDP (R00332, EC 2.7.4.8). Catalysed by guanylate kinase: 131149710, 131150231, 131167369.
(4) GDP <=> GTP. ATP + GDP <=> ADP + GTP (R00330, EC 2.7.4.6). Catalysed by nucleoside-diphosphate kinase: 131157025, 131159495, 131160117.

## Pyrimidine ribonucleotide biosynthesis, UMP => UDP/UTP,CDP/CTP (module M00052, complete in this genome)
(1) UMP <=> UDP. ATP + UMP <=> ADP + UDP (R00158, EC 2.7.4.14, 2.7.4.22). Catalysed by uridylate kinase: 131166000; UMP-CMP kinase: 131146786, 131159662, 131165329.
(2) UDP <=> UTP. ATP + UDP <=> ADP + UTP (R00156, EC 2.7.4.6). Catalysed by nucleoside-diphosphate kinase: 131157025, 131159495, 131160117.
(3) UTP => CTP. ATP + UTP + Ammonia <=> ADP + Orthophosphate + CTP (R00571, EC 6.3.4.2). Catalysed by CTP synthase: 131145142, 131155602, 131159715, 131160251. Alternatively: ATP + UTP + L-Glutamine + H2O <=> ADP + Orthophosphate + CTP + L-Glutamate (R00573, EC 6.3.4.2). Catalysed by CTP synthase: 131145142, 131155602, 131159715, 131160251.
(4) CTP <=> CDP. ATP + CDP <=> ADP + CTP (R00570, EC 2.7.4.6). Catalysed by nucleoside-diphosphate kinase: 131157025, 131159495, 131160117.

## Adenine ribonucleotide biosynthesis, IMP => ADP,ATP (module M00049, complete in this genome)
(1) IMP => N6-(1,2-Dicarboxyethyl)-AMP. GTP + IMP + L-Aspartate <=> GDP + Orthophosphate + N6-(1,2-Dicarboxyethyl)-AMP (R01135, EC 6.3.4.4). Catalysed by adenylosuccinate synthase: 131167641.
(2) N6-(1,2-Dicarboxyethyl)-AMP => AMP. N6-(1,2-Dicarboxyethyl)-AMP <=> Fumarate + AMP (R01083, EC 4.3.2.2). Catalysed by adenylosuccinate lyase: 131167014.
(3) AMP <=> ADP. ATP + AMP <=> 2 ADP (R00127, EC 2.7.4.3). Catalysed by adenylate kinase: 131148740, 131157907, 131159461, 131159468, 131161994, 131167077, 131168160; adenylate kinase: 131149848.
(4) ADP <=> ATP. ATP + NDP <=> ADP + Nucleoside triphosphate (R00331, EC 2.7.4.6). Catalysed by nucleoside-diphosphate kinase: 131157025, 131159495, 131160117.

## Adenine ribonucleotide degradation, AMP => Urate (module M00958, partly present)
(1) AMP => IMP. AMP + H2O <=> IMP + Ammonia (R00181, EC 3.5.4.6). Catalysed by AMP deaminase: 131144506, 131168026.
(2) IMP => Inosine. IMP + H2O <=> Inosine + Orthophosphate (R01126, EC 3.1.3.5). Catalysed by 5'/3'-nucleotidase: 131151076, 131164939.
(3) From the substrate of step 1: AMP => Adenosine. AMP + H2O <=> Adenosine + Orthophosphate (R00183, EC 3.1.3.5). Catalysed by 5'/3'-nucleotidase: 131151076, 131164939.
(4) Adenosine => Inosine. Reaction R01560. No gene is listed for this step.
(5) Inosine <=> Hypoxanthine. Reaction R01863. No gene is listed for this step.
(6) Hypoxanthine => Xanthine. Hypoxanthine + NAD+ + H2O <=> Xanthine + NADH + H+ (R01768, EC 1.17.1.4). Catalysed by xanthine dehydrogenase/oxidase: 131147922. Alternatively: Hypoxanthine + Oxygen + H2O <=> Xanthine + Hydrogen peroxide (R01769, EC 1.17.3.2). Catalysed by xanthine dehydrogenase/oxidase: 131147922.
(7) Xanthine => Urate. Xanthine + NAD+ + H2O <=> Urate + NADH + H+ (R02103, EC 1.17.1.4). Catalysed by xanthine dehydrogenase/oxidase: 131147922. Alternatively: Xanthine + H2O + Oxygen <=> Urate + Hydrogen peroxide (R02107, EC 1.17.3.2). Catalysed by xanthine dehydrogenase/oxidase: 131147922.

## Further reactions
  GMP => Guanosine. GMP + H2O <=> Guanosine + Orthophosphate (R01227, EC 3.1.3.5). Catalysed by 5'/3'-nucleotidase: 131151076, 131164939.
  ADP => AMP. ADP + H2O <=> AMP + Orthophosphate (R00122, EC 3.6.1.5). Catalysed by apyrase: 131144630, 131148009.
  Adenine <=> AMP. AMP + Diphosphate <=> Adenine + 5-Phospho-alpha-D-ribose 1-diphosphate (R00190, EC 2.4.2.7). Catalysed by adenine phosphoribosyltransferase: 131150994, 131158221, 131163072, 131164788.
  Hypoxanthine => IMP. IMP + Diphosphate <=> Hypoxanthine + 5-Phospho-alpha-D-ribose 1-diphosphate (R01132, EC 2.4.2.8). Catalysed by hypoxanthine phosphoribosyltransferase: 131162467.
  GDP => GMP. GDP + H2O <=> GMP + Orthophosphate (R00328, EC 3.6.1.5). Catalysed by apyrase: 131144630, 131148009.
  dGMP => Deoxyguanosine. dGMP + H2O <=> Deoxyguanosine + Orthophosphate (R01968, EC 3.1.3.5, 3.1.3.89). Catalysed by 5'/3'-nucleotidase: 131151076, 131164939; 5'-deoxynucleotidase: 131153590, 131157036.
  Guanine => GMP. GMP + Diphosphate <=> Guanine + 5-Phospho-alpha-D-ribose 1-diphosphate (R01229, EC 2.4.2.8). Catalysed by hypoxanthine phosphoribosyltransferase: 131162467.
  dGMP <=> dGDP. ATP + dGMP <=> ADP + dGDP (R02090, EC 2.7.4.8). Catalysed by guanylate kinase: 131149710, 131150231, 131167369.
  CDP => CMP. CDP + H2O <=> CMP + Orthophosphate (R00514, EC 3.6.1.5). Catalysed by apyrase: 131144630, 131148009.
  Uracil => UMP. UMP + Diphosphate <=> Uracil + 5-Phospho-alpha-D-ribose 1-diphosphate (R00966, EC 2.4.2.9). Catalysed by uracil phosphoribosyltransferase: 131159860.
  UMP => Uridine. UMP + H2O <=> Uridine + Orthophosphate (R00963, EC 3.1.3.5). Catalysed by 5'/3'-nucleotidase: 131151076, 131164939.
  Uridine => UMP. ATP + Uridine <=> ADP + UMP (R00964, EC 2.7.1.48). Catalysed by uridine kinase: 131146108, 131153083, 131167993, 131168055, 131168268.
  Uridine => UMP. GTP + Uridine <=> GDP + UMP (R00968, EC 2.7.1.48). Catalysed by uridine kinase: 131146108, 131153083, 131167993, 131168055, 131168268.
  Uridine => Uracil. Uridine + H2O <=> Uracil + D-Ribose (R01080, EC 3.2.2.3). Catalysed by uridine nucleosidase: 131150394, 131160998.
  CMP => Cytidine. CMP + H2O <=> Cytidine + Orthophosphate (R00511, EC 3.1.3.5, 3.1.3.91). Catalysed by 5'/3'-nucleotidase: 131151076, 131164939; 7-methylguanosine nucleotidase: 131165978.
  Cytidine => CMP. ATP + Cytidine <=> ADP + CMP (R00513, EC 2.7.1.48). Catalysed by uridine kinase: 131146108, 131153083, 131167993, 131168055, 131168268.
  CMP <=> CDP. ATP + CMP <=> ADP + CDP (R00512, EC 2.7.4.14). Catalysed by UMP-CMP kinase: 131146786, 131159662, 131165329.
  Cytidine => CMP. GTP + Cytidine <=> GDP + CMP (R00517, EC 2.7.1.48). Catalysed by uridine kinase: 131146108, 131153083, 131167993, 131168055, 131168268.
  Cytidine => Uridine. Cytidine + H2O <=> Uridine + Ammonia (R01878, EC 3.5.4.5). Catalysed by cytidine deaminase: 131158169.
  dCTP => dCMP. dCTP + H2O <=> dCMP + Diphosphate (R01668, EC 3.6.1.12). Catalysed by dCTP diphosphatase: 131145423, 131151267, 131155371.
  dCMP => dUMP. dCMP + H2O <=> dUMP + Ammonia (R01663, EC 3.5.4.12). Catalysed by dCMP deaminase: 131160245.
  dUMP => dUDP. ATP + dUMP <=> ADP + dUDP (R02098, EC 2.7.4.9). Catalysed by dTMP kinase: 131167818.
  dUMP => Deoxyuridine. dUMP + H2O <=> Deoxyuridine + Orthophosphate (R02102, EC 3.1.3.5, 3.1.3.89). Catalysed by 5'/3'-nucleotidase: 131151076, 131164939; 5'-deoxynucleotidase: 131153590, 131157036.
  Deoxyuridine => dUMP. ATP + Deoxyuridine <=> ADP + dUMP (R02099, EC 2.7.1.21). Catalysed by thymidine kinase: 131148620, 131148646, 131153305.
  dCMP => Deoxycytidine. dCMP + H2O <=> Deoxycytidine + Orthophosphate (R01664, EC 3.1.3.5, 3.1.3.89). Catalysed by 5'/3'-nucleotidase: 131151076, 131164939; 5'-deoxynucleotidase: 131153590, 131157036.
  dCMP <=> dCDP. ATP + dCMP <=> ADP + dCDP (R01665, EC 2.7.4.14). Catalysed by UMP-CMP kinase: 131146786, 131159662, 131165329.
  Deoxycytidine => Deoxyuridine. Deoxycytidine + H2O <=> Deoxyuridine + Ammonia (R02485, EC 3.5.4.5). Catalysed by cytidine deaminase: 131158169.
  dTMP => Thymidine. dTMP + H2O <=> Thymidine + Orthophosphate (R01569, EC 3.1.3.5, 3.1.3.89). Catalysed by 5'/3'-nucleotidase: 131151076, 131164939; 5'-deoxynucleotidase: 131153590, 131157036.
  Thymidine => dTMP. ATP + Thymidine <=> ADP + dTMP (R01567, EC 2.7.1.21). Catalysed by thymidine kinase: 131148620, 131148646, 131153305.
  dTDP => dTMP. dTDP + H2O <=> dTMP + Orthophosphate (R02092, EC 3.6.1.5). Catalysed by apyrase: 131144630, 131148009.
  dTTP => dTDP. dTTP + H2O <=> dTDP + Orthophosphate (R02095, EC 3.6.1.5). Catalysed by apyrase: 131144630, 131148009.
  dTTP => dTMP. dTTP + H2O <=> dTMP + Diphosphate (R11323, EC 3.6.1.9). Catalysed by ectonucleotide pyrophosphatase/phosphodiesterase family member 1/3: 131157289.
  Adenosine <=> AMP. ATP + Adenosine <=> ADP + AMP (R00185, EC 2.7.1.20). Catalysed by adenosine kinase: 131165389, 131167925.
  Xanthine => Xanthosine 5'-phosphate. Xanthosine 5'-phosphate + Diphosphate <=> Xanthine + 5-Phospho-alpha-D-ribose 1-diphosphate (R02142, EC 2.4.2.8). Catalysed by hypoxanthine phosphoribosyltransferase: 131162467.
  Xanthosine 5'-phosphate => Xanthosine. Xanthosine 5'-phosphate + H2O <=> Xanthosine + Orthophosphate (R02719, EC 3.1.3.5). Catalysed by 5'/3'-nucleotidase: 131151076, 131164939.
  ATP => ADP. ATP + H2O <=> ADP + Orthophosphate (R00086, EC 3.6.1.15, 3.6.1.5). Catalysed by apyrase: 131144630, 131148009; nucleoside-triphosphatase: 131151635.
  ATP => AMP. ATP + H2O <=> AMP + Diphosphate (R00087, EC 3.6.1.9). Catalysed by ectonucleotide pyrophosphatase/phosphodiesterase family member 1/3: 131157289.
  GTP => GDP. GTP + H2O <=> GDP + Orthophosphate (R00335, EC 3.6.1.5). Catalysed by apyrase: 131144630, 131148009.
  GTP => GMP. GTP + H2O <=> GMP + Diphosphate (R00426, EC 3.6.1.9). Catalysed by ectonucleotide pyrophosphatase/phosphodiesterase family member 1/3: 131157289.
  UTP => UDP. UTP + H2O <=> UDP + Orthophosphate (R00159, EC 3.6.1.5). Catalysed by apyrase: 131144630, 131148009.
  UTP => UMP. UTP + H2O <=> UMP + Diphosphate (R00662, EC 3.6.1.9). Catalysed by ectonucleotide pyrophosphatase/phosphodiesterase family member 1/3: 131157289.
  CTP => CMP. CTP + H2O <=> CMP + Diphosphate (R00515, EC 3.6.1.9). Catalysed by ectonucleotide pyrophosphatase/phosphodiesterase family member 1/3: 131157289.
  CTP => CDP. CTP + H2O <=> CDP + Orthophosphate (R00569, EC 3.6.1.5). Catalysed by apyrase: 131144630, 131148009.
  XTP => Xanthosine 5'-phosphate. XTP + H2O <=> Xanthosine 5'-phosphate + Diphosphate (R02720, EC 3.6.1.66). Catalysed by XTP/dITP diphosphohydrolase: 131151301.
  dIDP <=> dITP. ATP + dIDP <=> ADP + dITP (R03530, EC 2.7.4.6). Catalysed by nucleoside-diphosphate kinase: 131157025, 131159495, 131160117.
  dITP => 2'-Deoxyinosine 5'-phosphate. dITP + H2O <=> 2'-Deoxyinosine 5'-phosphate + Diphosphate (R03531, EC 3.6.1.66). Catalysed by XTP/dITP diphosphohydrolase: 131151301.
  2'-Deoxyinosine 5'-phosphate => Deoxyinosine. 2'-Deoxyinosine 5'-phosphate + H2O <=> Deoxyinosine + Orthophosphate (R12958, EC 3.1.3.5, 3.1.3.89). Catalysed by 5'/3'-nucleotidase: 131151076, 131164939; 5'-deoxynucleotidase: 131153590, 131157036.
  ITP => IDP. ITP + H2O <=> IDP + Orthophosphate (R00719, EC 3.6.1.5). Catalysed by apyrase: 131144630, 131148009.
  IDP <=> ITP. ATP + IDP <=> ADP + ITP (R00722, EC 2.7.4.6). Catalysed by nucleoside-diphosphate kinase: 131157025, 131159495, 131160117.
  IDP => IMP. IDP + H2O <=> IMP + Orthophosphate (R00961, EC 3.6.1.5). Catalysed by apyrase: 131144630, 131148009.
  dAMP <=> dADP. ATP + dAMP <=> ADP + dADP (R01547, EC 2.7.4.3). Catalysed by adenylate kinase: 131148740, 131157907, 131159461, 131159468, 131161994, 131167077, 131168160; adenylate kinase: 131149848.
  dAMP => Deoxyadenosine. dAMP + H2O <=> Deoxyadenosine + Orthophosphate (R02088, EC 3.1.3.5, 3.1.3.89). Catalysed by 5'/3'-nucleotidase: 131151076, 131164939; 5'-deoxynucleotidase: 131153590, 131157036.

## Modules complete in this genome
  Adenine ribonucleotide biosynthesis, IMP => ADP,ATP (M00049)
  Guanine ribonucleotide biosynthesis, IMP => GDP,GTP (M00050)
  Pyrimidine ribonucleotide biosynthesis, UMP => UDP/UTP,CDP/CTP (M00052)
  Deoxyribonucleotide biosynthesis, ADP/GDP/CDP/UDP => dATP/dGTP/dCTP/dUTP (M00053)
  Pyrimidine deoxyribonucleotide biosynthesis, UDP => dTTP (M00938)
